SRR9274875.asm1 (Gibbons-Lab/2021_microbiome_course_data): Amino Acid Metabolism
Organism: an organism or community that the file does not name
41 reactions and 24 genes.
The model file names no subsystems; reactions are grouped by the subsystem or pathway that their identifiers have in BiGG, VMH, KEGG or MetaCyc, so a group may be only a fragment of its pathway.

reaction | equation | compartment | EC | gene rule | PMID
2ACLMM: 2-Acetolactate methylmutase | (S)-2-Acetolactate → 2-Oxo-3-hydroxyisovalerate | cytosol | - | k141_0_94 | -
KARA4: (R)-2,3-Dihydroxy-3-methylbutanoate:NADP+ oxidoreductase | (R)-2,3-Dihydroxy-3-methylbutanoate + NADP+ ⇌ 2-Oxo-3-hydroxyisovalerate + H+ + NADPH | cytosol | - | k141_0_94 | -
2MBALDH: 2 methylbutanal dehydrogenase acid forming | 2 methylbutyraldehyde + H2O + NAD+ ⇌ 2 methyl butanoic acid + 2 H+ + NADH | cytosol | - | - | -
ACLS_b: Acetolactate synthase | (S)-2-Acetolactate + Thiamine diphosphate ⇌ Hydroxy ethyl Thiamin diphosphate + Pyruvate | cytosol | 2.2.1.6 | k141_51_308 | -
ACSERHS: O3-Acetyl-L-serine acetate-lyase (adding hydrogen sulfide) | O-Acetyl-L-serine + Reduced thioredoxin + Thiosulfate → Acetate + L-Cysteine + Sulfite + Oxidized thioredoxin + H+ | cytosol | - | k141_51_41 | -
ASPTA4: Aspartate transaminase | 2-Oxoglutarate + L-Cysteine → L-Glutamate + Mercaptopyruvate | cytosol | - | k141_51_284 | -
AMPEP5: Aminopeptidase | Ala L glu L + H2O ⇌ L-Alanine + L-Glutamate | cytosol | - | k141_46_118 | -
ALAD_L: L-alanine dehydrogenase | L-Alanine + H2O + NAD+ → H+ + NADH + Ammonium + Pyruvate | cytosol | 1.4.1.1 | k141_35_89 | -
AMPEP13: Aminopeptidase | Ala L asp L + H2O ⇌ L-Alanine + L-Aspartate | cytosol | - | k141_46_118 | -
AMPEP14: Aminopeptidase | H2O + H+ + Met L ala L C8H16N2O3S ⇌ L-Alanine + L-Methionine | cytosol | - | k141_46_118 | -
AMPEP10: Aminopeptidase | Gly asp L + H2O ⇌ L-Aspartate + Glycine | cytosol | - | k141_46_118 | -
ARGSS2: Argininosuccinate synthase, reversible | L-Aspartate + ATP + L-Citrulline → AMP + N(omega)-(L-Arginino)succinate + Diphosphate + H+ | cytosol | - | k141_14_145 | -
AMPEP1: Aminopeptidase | Gly asn L + H2O ⇌ L-Asparagine + Glycine | cytosol | - | k141_46_118 | -
AMPEP8: Aminopeptidase | Gly glu L + H2O ⇌ L-Glutamate + Glycine | cytosol | - | k141_46_118 | -
ORNTAC: Ornithine transacetylase | N2-Acetyl-L-ornithine + L-Glutamate ⇌ N-Acetyl-L-glutamate + Ornithine | cytosol | 2.3.1.35 | k141_14_150 | -
OCBT_2: Ornithine carbamoyltransferase | Carbamoyl phosphate + Ornithine ⇌ L-Citrulline + H+ + Phosphate | cytosol | - | k141_14_147 | -
AMPEP11: Aminopeptidase | Gly pro L C7H12N2O3 + H2O → Glycine + H+ + L-Proline | cytosol | - | k141_46_118 | -
AMPEP15: Aminopeptidase | H2O + Proline-histidine-glutamine tripeptide → L-Glutamate + L-Histidine + L-Proline | cytosol | - | k141_46_118 | -
AMPEP18: Aminopeptidase | H2O + Serine-glutamine-glycine tripeptide → L-Glutamate + Glycine + L-Serine | cytosol | - | k141_46_118 | -
CBPS_1: Carbamoyl-phosphate synthase (glutamine-hydrolysing) | 2 ATP + L-Glutamine + H2O + Bicarbonate → 2 ADP + Carbamoyl phosphate + L-Glutamate + 2 H+ + Phosphate | cytosol | - | k141_49_19 and k141_49_20 | -
CHORS_1: Chorismate synthase | 5-O-(1-Carboxyvinyl)-3-phosphoshikimate → Chorismate + Phosphate | cytosol | - | k141_35_110 | -
CYSGL: Cystathionine gamma-lyase | O-Acetyl-L-serine + L-Homocysteine → Acetate + L-Cystathionine + H+ | cytosol | - | k141_51_40 | -
DHQS_2: 3-dehydroquinate synthase | 2-Dehydro-3-deoxy-D-arabino-heptonate 7-phosphate → 3-Dehydroquinate + Phosphate | cytosol | - | k141_35_109 | -
HSK_2: Homoserine kinase | ATP + L-Homoserine → ADP + O-Phospho-L-homoserine + H+ | cytosol | - | k141_28_83 | -
IPMD_1: 3-isopropylmalate dehydrogenase | 3-Carboxy-2-hydroxy-4-methylpentanoate + NAD+ → (2S)-2-isopropyl-3-oxosuccinate + H+ + NADH | cytosol | - | k141_10_23 | -
IPMD2: (2S)-2-isopropyl-3-oxosuccinate decarboxylation (spontaneous) | (2S)-2-isopropyl-3-oxosuccinate + H+ → 4-Methyl-2-oxopentanoate + CO2 | cytosol | - | - | -
LHISO: L-Histidinol NAD oxidoreductase | L-Histidinol + NAD+ → H+ + L-Histidinal + NADH | cytosol | - | k141_46_70 | -
LHIST: L-Histidinal NAD oxidoreductase | H2O + L-Histidinal + NAD+ → 2 H+ + L-Histidine + NADH | cytosol | - | k141_46_70 | -
MHPGLUT2: 5-methyltetrahydropteroyltriglutamate methyltransferase | S-Adenosyl-L-homocysteine + H+ + 5 Methyltetrahydropteroyltri L glutamate C25H36N8O12 ⇌ S-Adenosyl-L-methionine + Tetrahydropteroyltri L glutamate C24H34N8O12 | cytosol | - | k141_35_55 | -
PLPS: Pyridoxal-5-phosphate synthase | Glyceraldehyde 3-phosphate + L-Glutamine + Alpha-D-Ribose 5-phosphate → L-Glutamate + 3 H2O + H+ + Phosphate + Pyridoxal 5'-phosphate | cytosol | - | k141_28_91 and k141_28_92 | -
PLPS_1: Pyridoxal-5-phosphate synthase | Glyceraldehyde 3-phosphate + L-Glutamine + D-Ribulose 5-phosphate → L-Glutamate + 3 H2O + H+ + Phosphate + Pyridoxal 5'-phosphate | cytosol | - | k141_28_91 and k141_28_92 | -
PRATPP_1: Phosphoribosyl-ATP pyrophosphatase | H2O + 1-(5-Phosphoribosyl)-ATP → Diphosphate + 1-(5-Phosphoribosyl)-AMP + H+ | cytosol | - | k141_35_24 | -
PTAILE: 2 oxobutanoyl coa phosphotransacetylation | 2-Methylbutanoyl-CoA + Phosphate → 2 methylbutanoyl p + CoA | cytosol | - | k141_35_127 | -
ACKILE: 2 methylbutanoyl p acyl kinase | 2 methylbutanoyl p + ADP → 2 methyl butanoic acid + ATP | cytosol | - | k141_35_126 | -
PTALEU: Isovaleryl coa phosphotransacetylation | Isovaleryl-CoA + Phosphate → CoA + Isovaleryl phosphate | cytosol | - | k141_35_127 | -
ACKLEU: Isovaleryl p acyl kinase | ADP + Isovaleryl phosphate → 3 methylbutanoic acid + ATP | cytosol | - | k141_35_126 | -
PTAVAL: Isobutyryl phosphotransacetylase | Isobutyryl-CoA + Phosphate → CoA + Isobutyryl phosphate | cytosol | - | k141_35_127 | -
ACKVAL: Isobutyryl p acyl kinase | ADP + Isobutyryl phosphate → 2 methylpropanoic acid + ATP | cytosol | - | k141_35_126 | -
2MPAt6: 2 methylpropanoic acid transport H symport | 2 methylpropanoic acid [cytosol] + H+ [cytosol] ⇌ 2 methylpropanoic acid [extracellular space] + H+ [extracellular space] | several | - | - | -
PTHRP: Phospho-threonine phosphatase | H2O + L-Threonine O-3-phosphate ⇌ Phosphate + L-Threonine | cytosol | - | k141_0_51 | -
PHPYROX: Phenylpyruvate oxidation chemical | O2 + Phenylpyruvate → Benzaldehyde + H+ + Oxalate | cytosol | - | - | -

Genes: k141_0_94, k141_35_126, k141_51_308, k141_51_41, k141_35_89, k141_46_118, k141_14_145, k141_51_284, k141_49_19, k141_49_20, k141_35_110, k141_51_40, k141_35_109, k141_28_83, k141_10_23, k141_46_70, k141_35_55, k141_14_147, k141_14_150, k141_28_91, k141_28_92, k141_35_24, k141_35_127, k141_0_51